Cardiolipin Biosynthesis CL(i-13:0/i-14:0/i-12:0/a-21:0) (SMP0057651, PW058576)

Organism: Homo sapiens
Category: Metabolite Pathway / Disease

Description:
Cardiolipin (CL) is an important component of the inner mitochondrial membrane where it constitutes about 20% of the total lipid composition. It is essential for the optimal function of numerous enzymes that are involved in mitochondrial energy metabolism. (Wikipedia) Cardiolipin biosynthesis occurs mainly in the mitochondria, but there also exists an alternative synthesis route for CDP-diacylglycerol that takes place in the endoplasmic reticulum. This second route may supplement this pathway. All membrane-localized enzymes are coloured dark green in the image. First, dihydroxyacetone phosphate (or glycerone phosphate) from glycolysis is used by the cytosolic enzyme glycerol-3-phosphate dehydrogenase [NAD(+)] to synthesize sn-glycerol 3-phosphate. Second, the mitochondrial outer membrane enzyme glycerol-3-phosphate acyltransferase esterifies an acyl-group to the sn-1 position of sn-glycerol 3-phosphate to form 1-acyl-sn-glycerol 3-phosphate (lysophosphatidic acid or LPA). Third, the enzyme 1-acyl-sn-glycerol-3-phosphate acyltransferase converts LPA into phosphatidic acid (PA or 1,2-diacyl-sn-glycerol 3-phosphate) by esterifying an acyl-group to the sn-2 position of the glycerol backbone. PA is then transferred to the inner mitochondrial membrane to continue cardiolipin synthesis. Fourth, magnesium-dependent phosphatidate cytidylyltransferase catalyzes the conversion of PA into CDP-diacylglycerol. Fifth, CDP-diacylglycerol--glycerol-3-phosphate 3-phosphatidyltransferase synthesizes phosphatidylglycerophosphate (PGP). Sixth, phosphatidylglycerophosphatase and protein-tyrosine phosphatase dephosphorylates PGP to form phosphatidylglycerol (PG). Last, cardiolipin synthase catalyzes the synthesis of cardiolipin by transferring a phosphatidyl group from a second CDP-diacylglycerol to PG. It requires a divalent metal cation cofactor. Newly synthesized cardiolipins undergo remodeling, a process carried out by the enzyme tafazzin. A mutated tafazzin gene disrupts this post-synthetic remodeling and causes Barth syndrome (BTHS), an X-linked human disease (PMID: 16973164). BTHS patients seem to lack acyl specificity and consequently, many potential cardiolipin species can exist (PMID: 16226238).

Proteins:
Phosphatidate cytidylyltransferase 2 (CDS2, O95674); Cardiolipin synthase (CRLS1, Q9UJA2); CDP-diacylglycerol--glycerol-3-phosphate 3-phosphatidyltransferase, mitochondrial (PGS1, Q32NB8); Glycerol-3-phosphate acyltransferase 1, mitochondrial (GPAM, Q9HCL2); Glycerol-3-phosphate dehydrogenase [NAD(+)], cytoplasmic (GPD1, P21695); Phosphatidylglycerophosphatase and protein-tyrosine phosphatase 1 (PTPMT1, Q8WUK0); 1-acyl-sn-glycerol-3-phosphate acyltransferase epsilon (AGPAT5, Q9NUQ2)

Metabolites:
CDP-DG(i-12:0/a-21:0); CDP-DG(i-13:0/i-14:0); CL(i-13:0/i-14:0/i-12:0/a-21:0); Coenzyme A; Cytidine monophosphate; Cytidine triphosphate; Dihydroxyacetone phosphate; Glycerol 3-phosphate; Hydrogen Ion; Isotetradecanoyl-CoA; Isotridecanoyl-CoA; LPA(i-13:0/0:0); NAD; NADH; PA(i-13:0/i-14:0); PG(i-13:0/i-14:0); PGP(i-13:0/i-14:0); Phosphate; Pyrophosphate; Water

Steps:
1. NADH + Dihydroxyacetone phosphate + Hydrogen Ion => NAD + Glycerol 3-phosphate; catalyst: Glycerol-3-phosphate dehydrogenase [NAD(+)], cytoplasmic (GPD1)
2. Isotridecanoyl-CoA + Glycerol 3-phosphate => Coenzyme A + LPA(i-13:0/0:0); catalyst: Glycerol-3-phosphate acyltransferase 1, mitochondrial (GPAM)
3. LPA(i-13:0/0:0) + Isotetradecanoyl-CoA => Coenzyme A + PA(i-13:0/i-14:0); catalyst: 1-acyl-sn-glycerol-3-phosphate acyltransferase epsilon (AGPAT5)
4. Cytidine triphosphate + PA(i-13:0/i-14:0) => CDP-DG(i-13:0/i-14:0) + Pyrophosphate; catalyst: Phosphatidate cytidylyltransferase 2 (CDS2); EC 2.7.7.41
5. CDP-DG(i-13:0/i-14:0) + Glycerol 3-phosphate => Cytidine monophosphate + PGP(i-13:0/i-14:0); catalyst: CDP-diacylglycerol--glycerol-3-phosphate 3-phosphatidyltransferase, mitochondrial (PGS1); EC 2.7.8.5
6. Water + PGP(i-13:0/i-14:0) => Phosphate + PG(i-13:0/i-14:0); catalyst: Phosphatidylglycerophosphatase and protein-tyrosine phosphatase 1 (PTPMT1)
7. CDP-DG(i-12:0/a-21:0) + PG(i-13:0/i-14:0) => Cytidine monophosphate + CL(i-13:0/i-14:0/i-12:0/a-21:0); catalyst: Cardiolipin synthase (CRLS1)

Linked pathways:
Glycolysis via Dihydroxyacetone phosphate

References:
PMID 16678169, PMID 21173190, PMID 22409430, PMID 18238778, PMID 16460752, PMID 24549054, PMID 7772607, PMID 14702039, PMID 17974005